SRR9221913.asm1 (Gibbons-Lab/2021_microbiome_course_data): Cofactor and Prosthetic Group Biosynthesis
Organism: an organism or community that the file does not name
117 reactions and 93 genes.
The model file names no subsystems; reactions are grouped by the subsystem or pathway that their identifiers have in BiGG, VMH, KEGG or MetaCyc, so a group may be only a fragment of its pathway.

1. P-aminobenzoyl-glutamate hydrolase (4ABZGLUH)
   4-aminobenzoyl-glutamate + H2O <-> 4-Aminobenzoate + L-Glutamate  (cytosol)
   Genes: k141_27_65

2. Dihydropteroate synthase (DHPS2), EC 2.5.1.15
   4-Aminobenzoate + 6-hydroxymethyl-dihydropterin pyrophosphate -> Dihydropteroate + Diphosphate  (cytosol)
   Genes: k141_58_244
   Rhea 19949, 19950; KEGG R03067; MetaNetX MNXR140085

3. Dihydrofolate synthase (DHFS), EC 6.3.2.12, 6.3.2.17
   ATP + Dihydropteroate + L-Glutamate -> ADP + 7,8-Dihydrofolate + H+ + Phosphate  (cytosol)
   Genes: k141_15_104
   Rhea 23584, 23585; KEGG R02237; MetaNetX MNXR140043

4. Dihydrofolate reductase (DHFR), EC 1.5.1.3
   7,8-Dihydrofolate + H+ + Nicotinamide adenine dinucleotide phosphate - reduced <-> Nicotinamide adenine dinucleotide phosphate + 5,6,7,8-Tetrahydrofolate  (cytosol)
   Genes: k141_53_31 or k141_58_244
   Rhea 15009, 15010; KEGG R00939; MetaNetX MNXR97401

5. Glutamyl-tRNA synthetase (GLUTRS), EC 6.1.1.17, 6.1.1.24
   ATP + L-Glutamate + TRNA (Glu) -> AMP + L-Glutamyl-tRNA(Glu) + Diphosphate  (cytosol)
   Genes: k141_0_131 or k141_11_3 or (k141_0_131 and k141_11_3)
   KEGG R05578; MetaNetX MNXR100295

6. Glutamyl-tRNA reductase (GLUTRR), EC 1.2.1.70
   L-Glutamyl-tRNA(Glu) + H+ + Nicotinamide adenine dinucleotide phosphate - reduced -> L-Glutamate 1-semialdehyde + Nicotinamide adenine dinucleotide phosphate + TRNA (Glu)  (cytosol)
   Genes: k141_26_71
   KEGG R04109; MetaNetX MNXR100294

7. Glutamate-1-semialdehyde aminotransferase (G1SAT), EC 5.4.3.8
   L-Glutamate 1-semialdehyde <-> 5-Amino-4-oxopentanoate  (cytosol)
   Genes: k141_26_75
   Rhea 14265, 14266; KEGG R02272; MetaNetX MNXR99850

8. Porphobilinogen synthase (PPBNGS), EC 4.2.1.24
   2 5-Amino-4-oxopentanoate -> 2 H2O + H+ + Porphobilinogen  (cytosol)
   Genes: k141_26_74
   Rhea 24064, 24065; KEGG R00036; MetaNetX MNXR103095

9. Hydroxymethylbilane synthase (HMBS), EC 2.5.1.61, 4.3.1.8
   H2O + 4 Porphobilinogen -> Hydroxymethylbilane + 4 Ammonium  (cytosol)
   Genes: k141_26_72
   Rhea 13185, 13186; KEGG R00084; MetaNetX MNXR100658

10. Uroporphyrinogen-III synthase (UPP3S), EC 4.2.1.75
   Hydroxymethylbilane -> H2O + Uroporphyrinogen III  (cytosol)
   Genes: k141_26_73
   Rhea 18965, 18966; KEGG R03165; MetaNetX MNXR105139

11. Uroporphyrinogen methyltransferase (UPP3MT), EC 2.1.1.107
   2 S-Adenosyl-L-methionine + Uroporphyrinogen III -> 2 S-Adenosyl-L-homocysteine + Dihydrosirohydrochlorin + H+  (cytosol)
   Genes: k141_26_73
   Rhea 32459, 32460; KEGG R03194; MetaNetX MNXR105137

12. Sirohydrochlorin dehydrogenase (NAD) (SHCHD2), EC 1.3.1.76
   Dihydrosirohydrochlorin + Nicotinamide adenine dinucleotide -> H+ + Nicotinamide adenine dinucleotide - reduced + Sirohydrochlorin  (cytosol)
   Genes: k141_26_70 or k141_26_73
   Rhea 15613, 15614; KEGG R03947; MetaNetX MNXR104373

13. Sirohydrochlorin ferrochelatase (SHCHF), EC 4.99.1.4
   Fe2+ + Sirohydrochlorin -> 3 H+ + Siroheme  (cytosol)
   Genes: k141_26_70 or k141_26_73
   Rhea 24360, 24361; KEGG R02864; MetaNetX MNXR104375

14. Uroporphyrinogen decarboxylase (uroporphyrinogen III) (UPPDC1), EC 4.1.1.37
   4 H+ + Uroporphyrinogen III -> 4 CO2 + Coproporphyrinogen III  (cytosol)
   Rhea 19865, 19866; KEGG R03197; MetaNetX MNXR105140

15. Coproporphyrinogen oxidase (O2 required) (CPPPGO), EC 1.3.3.3
   Coproporphyrinogen III + 2 H+ + O2 -> 2 CO2 + 2 H2O + Protoporphyrinogen IX  (cytosol)
   Genes: k141_11_33 or k141_53_101 or k141_58_184 or (k141_11_33 and k141_58_184)
   Rhea 18257, 18258; KEGG R03220; MetaNetX MNXR96880

16. Protoporphyrinogen oxidase (aerobic) (PPPGO), EC 1.3.3.4
   1.5 O2 + Protoporphyrinogen IX -> 3 H2O + Protoporphyrin  (cytosol)
   Genes: k141_15_19
   MetaNetX MNXR103128

17. Ferrochelatase (FCLT), EC 4.99.1.1
   Fe2+ + Protoporphyrin -> 2 H+ + Protoheme  (cytosol)
   Rhea 22584, 22585; KEGG R00310; MetaNetX MNXR99471

18. Oxygen Independent coproporphyrinogen-III oxidase (CPPPGO2), EC 1.3.98.3, 1.3.99.22
   2 S-Adenosyl-L-methionine + Coproporphyrinogen III -> 2 CO2 + 2 5'-Deoxyadenosine + 2 L-Methionine + Protoporphyrinogen IX  (cytosol)
   Genes: k141_11_33 or k141_58_184
   Rhea 15425, 15426; KEGG R06895; MetaNetX MNXR96881

19. 5'-deoxyadenosine nuclosidase (5DOAN)
   5'-Deoxyadenosine + H2O -> 5'-deoxyribose + Adenine  (cytosol)
   Rhea 29859, 29860; MetaNetX MNXR95069

20. O-Phospho-4-hydroxy-L-threonine:2-oxoglutarate aminotransferase (OHPBAT), EC 2.6.1.52
   L-Glutamate + 2-Oxo-3-hydroxy-4-phosphobutanoate <-> 2-Oxoglutarate + O-Phospho-4-hydroxy-L-threonine  (cytosol)
   Genes: k141_8_11
   Rhea 16573, 16574; KEGG R05085; MetaNetX MNXR102169

21. 2-succinyl-5-enolpyruvyl-6-hydroxy-3-cyclohexene-1-carboxylate synthase (SEPHCHCS), EC 2.2.1.9
   2-Oxoglutarate + H+ + Isochorismate -> 2-succinyl-5-enolpyruvyl-6-hydroxy-3-cyclohexene-1-carboxylate + CO2  (cytosol)
   Rhea 25593, 25594; KEGG R08165; MetaNetX MNXR104329

22. 2-succinyl-6-hydroxy-2,4-cyclohexadiene 1-carboxylate synthase (SHCHCS3), EC 4.2.99.20
   2-succinyl-5-enolpyruvyl-6-hydroxy-3-cyclohexene-1-carboxylate -> 2-Succinyl-6-hydroxy-2,4-cyclohexadiene-1-carboxylate + Pyruvate  (cytosol)
   Genes: k141_58_165
   Rhea 25597, 25598; KEGG R08166; MetaNetX MNXR111742

23. O-succinylbenzoate-CoA synthase (SUCBZS), EC 4.2.1.113
   2-Succinyl-6-hydroxy-2,4-cyclohexadiene-1-carboxylate -> H2O + O-Succinylbenzoate  (cytosol)
   Rhea 10196, 10197; KEGG R04031; MetaNetX MNXR108605

24. O-succinylbenzoate-CoA ligase (SUCBZL), EC 6.2.1.26
   ATP + Coenzyme A + O-Succinylbenzoate -> AMP + Diphosphate + O-Succinylbenzoyl-CoA  (cytosol)
   Genes: k141_52_215
   Rhea 17009, 17010; KEGG R04030; MetaNetX MNXR104612

25. Naphthoate synthase (NPHS), EC 4.1.3.36
   O-Succinylbenzoyl-CoA -> Coenzyme A + 1,4-Dihydroxy-2-naphthoate  (cytosol)
   Rhea 15525, 15526; KEGG R04150; MetaNetX MNXR102012

26. 1,4-dihydroxy-2-naphthoate octaprenyltransferase (DHNAOT4), EC 2.5.1.74
   1,4-Dihydroxy-2-naphthoate + H+ + All-trans-Octaprenyl diphosphate -> 2-Demethylmenaquinol 8 + CO2 + Diphosphate  (cytosol)
   Genes: k141_49_11
   Rhea 30099, 30100; MetaNetX MNXR97408

27. 1-deoxy-D-xylulose 5-phosphate synthase (DXPS), EC 2.2.1.7
   Glyceraldehyde 3-phosphate + H+ + Pyruvate -> CO2 + 1-deoxy-D-xylulose 5-phosphate  (cytosol)
   Genes: k141_58_326
   Rhea 12605, 12606; KEGG R05636; MetaNetX MNXR97831

28. 1-deoxy-D-xylulose reductoisomerase (DXPRIi), EC 1.1.1.267
   1-deoxy-D-xylulose 5-phosphate + H+ + Nicotinamide adenine dinucleotide phosphate - reduced -> 2-C-methyl-D-erythritol 4-phosphate + Nicotinamide adenine dinucleotide phosphate  (cytosol)
   Genes: k141_58_398
   Rhea 13717, 13718; KEGG R05688; MetaNetX MNXR97830

29. 2-C-methyl-D-erythritol 4-phosphate cytidylyltransferase (MEPCT), EC 2.7.7.60
   2-C-methyl-D-erythritol 4-phosphate + CTP + H+ -> 4-(cytidine 5'-diphospho)-2-C-methyl-D-erythritol + Diphosphate  (cytosol)
   Genes: k141_0_129 or k141_0_130
   Rhea 13429, 13430; KEGG R05633; MetaNetX MNXR96807

30. 4-(cytidine 5'-diphospho)-2-C-methyl-D-erythritol kinase (CDPMEK), EC 2.7.1.148
   4-(cytidine 5'-diphospho)-2-C-methyl-D-erythritol + ATP -> 2-phospho-4-(cytidine 5'-diphospho)-2-C-methyl-D-erythritol + ADP + H+  (cytosol)
   Genes: k141_15_6
   Rhea 18437, 18438; KEGG R05634; MetaNetX MNXR96558

31. 2-C-methyl-D-erythritol 2,4-cyclodiphosphate synthase (MECDPS), EC 4.6.1.12
   2-phospho-4-(cytidine 5'-diphospho)-2-C-methyl-D-erythritol -> 2-C-methyl-D-erythritol 2,4-cyclodiphosphate + CMP  (cytosol)
   Genes: k141_0_130
   Rhea 23864, 23865; KEGG R05637; MetaNetX MNXR101424

32. 2C-methyl-D-erythritol 2,4 cyclodiphosphate dehydratase (MECDPDH2)
   2-C-methyl-D-erythritol 2,4-cyclodiphosphate + Nicotinamide adenine dinucleotide - reduced -> 1-hydroxy-2-methyl-2-(E)-butenyl 4-diphosphate + H2O + Nicotinamide adenine dinucleotide  (cytosol)
   Genes: k141_58_400
   MetaNetX MNXR101448

33. 1-hydroxy-2-methyl-2-(E)-butenyl 4-diphosphate reductase (dmpp) (DMPPS), EC 1.17.1.2
   1-hydroxy-2-methyl-2-(E)-butenyl 4-diphosphate + H+ + Nicotinamide adenine dinucleotide - reduced -> Dimethylallyl diphosphate + H2O + Nicotinamide adenine dinucleotide  (cytosol)
   Genes: k141_58_483
   MetaNetX MNXR97524

34. Dimethylallyltranstransferase (DMATT), EC 2.5.1.1
   Dimethylallyl diphosphate + Isopentenyl diphosphate -> Geranyl diphosphate + Diphosphate  (cytosol)
   Genes: k141_58_325
   Rhea 22408, 22409; KEGG R01658; MetaNetX MNXR97512

35. Geranyltranstransferase (GRTT), EC 2.5.1.10
   Geranyl diphosphate + Isopentenyl diphosphate -> Farnesyl diphosphate + Diphosphate  (cytosol)
   Genes: k141_58_325 or k141_58_396
   Rhea 19361, 19362; KEGG R02003; MetaNetX MNXR99634

36. Octaprenyl pyrophosphate synthase (OCTDPS), EC 2.5.1.90
   Farnesyl diphosphate + 5 Isopentenyl diphosphate -> All-trans-Octaprenyl diphosphate + 5 Diphosphate  (cytosol)
   Genes: k141_58_325
   Rhea 27798, 27799; KEGG R09248; MetaNetX MNXR102153

37. Undecaprenyl diphosphate synthase (UDCPDPS), EC 2.5.1.31
   Farnesyl diphosphate + 8 Isopentenyl diphosphate + H+ -> 8 Diphosphate + Undecaprenyl diphosphate  (cytosol)
   Genes: k141_58_396
   MetaNetX MNXR105043

38. Isopentenyl-diphosphate D-isomerase (IPDDI), EC 5.3.3.2
   Isopentenyl diphosphate <-> Dimethylallyl diphosphate  (cytosol)
   Genes: k141_58_484
   Rhea 23284, 23285; KEGG R01123; MetaNetX MNXR100796

39. 1-hydroxy-2-methyl-2-(E)-butenyl 4-diphosphate reductase (ipdp) (IPDPS), EC 1.17.1.2
   1-hydroxy-2-methyl-2-(E)-butenyl 4-diphosphate + H+ + Nicotinamide adenine dinucleotide - reduced -> H2O + Isopentenyl diphosphate + Nicotinamide adenine dinucleotide  (cytosol)
   Genes: k141_58_483
   MetaNetX MNXR100874

40. Thiazole phosphate synthesis (THZPSN)
   ATP + L-Cysteine + 1-deoxy-D-xylulose 5-phosphate + L-Tyrosine -> 4-Hydroxy-benzyl alcohol + 4-Methyl-5-(2-phosphoethyl)-thiazole + L-Alanine + AMP + CO2 + H2O + H+ + Diphosphate  (cytosol)
   Genes: k141_19_68 or k141_52_7 or (k141_52_44 and k141_52_7) or (k141_52_43 and k141_52_44 and k141_52_45) or (k141_52_43 and k141_52_44 and k141_52_7)
   MetaNetX MNXR104858

41. Thiamine-phosphate diphosphorylase (TMPPP), EC 2.5.1.3
   2-Methyl-4-amino-5-hydroxymethylpyrimidine diphosphate + 4-Methyl-5-(2-phosphoethyl)-thiazole + H+ -> Diphosphate + Thiamin monophosphate  (cytosol)
   Genes: k141_58_337 or k141_58_339
   Rhea 22328, 22329; KEGG R03223; MetaNetX MNXR104908

42. Thiamine-phosphate kinase (TMPK), EC 2.7.4.16
   ATP + Thiamin monophosphate -> ADP + Thiamine diphosphate  (cytosol)
   Rhea 15913, 15914; KEGG R00617; MetaNetX MNXR104907

43. Thiamin pyrophosphatase (TDP), EC 3.6.1.-, 3.6.1.15
   H2O + Thiamine diphosphate -> H+ + Phosphate + Thiamin monophosphate  (cytosol)
   Genes: k141_47_14 or k141_47_7
   Rhea 27998, 27999; KEGG R00615; MetaNetX MNXR104756

44. Alanine transaminase (ALATA_L2)
   L-Alanine + Pyridoxal 5'-phosphate -> Pyridoxamine 5'-phosphate + Pyruvate  (cytosol)
   Genes: k141_15_23
   Rhea 30023, 30024; MetaNetX MNXR95699

45. Hypothetical enyme (HYPOE), EC 3.1.3.74
   H2O + Pyridoxamine 5'-phosphate -> Phosphate + Pyridoxamine  (cytosol)
   Genes: k141_47_14
   Rhea 25135, 25136; KEGG R02494; MetaNetX MNXR100763

46. 8-amino-7-oxononanoate synthase (AOXSr), EC 2.3.1.47
   L-Alanine + H+ + Pimeloyl-CoA <-> 8-Amino-7-oxononanoate + CO2 + Coenzyme A  (cytosol)
   Genes: k141_49_76
   Rhea 20712, 20713; KEGG R03210; MetaNetX MNXR95854

47. Adenosylmethionine-8-amino-7-oxononanoate transaminase (AMAOTr), EC 2.6.1.62
   8-Amino-7-oxononanoate + S-Adenosyl-L-methionine <-> S-Adenosyl-4-methylthio-2-oxobutanoate + 7,8-Diaminononanoate  (cytosol)
   Genes: k141_49_78
   Rhea 16861, 16862; KEGG R03231; MetaNetX MNXR95806

48. Dethiobiotin synthase (DBTS), EC 6.3.3.3
   ATP + CO2 + 7,8-Diaminononanoate -> ADP + Dethiobiotin + 3 H+ + Phosphate  (cytosol)
   Genes: k141_49_77
   Rhea 15805, 15806; KEGG R03182; MetaNetX MNXR97180

49. Biotin synthase (ala-L producing) (BTS2)
   L-Cysteine + Dethiobiotin <-> L-Alanine + Biotin + 2 H+  (cytosol)
   Genes: k141_49_74
   MetaNetX MNXR96341

50. Biotin synthase (BTS3r), EC 2.8.1.6
   Dethiobiotin + 2 Sulfur <-> Biotin + Hydrogen sulfide  (cytosol)
   Genes: k141_26_40 or k141_49_74
   MetaNetX MNXR138148

51. Biotin synthase (BTS4), EC 2.8.1.6
   S-Adenosyl-L-methionine + Dethiobiotin + Sulfur -> Biotin + 5'-Deoxyadenosine + H+ + L-Methionine  (cytosol)
   Genes: k141_49_74
   MetaNetX MNXR138149

52. 4-Hydroxy-L-threonine synthase (4HTHRS), EC 4.2.3.1
   H2O + O-Phospho-4-hydroxy-L-threonine -> 4-Hydroxy-L-threonine + Phosphate  (cytosol)
   Genes: k141_11_26
   Rhea 30659, 30660; KEGG R05086; MetaNetX MNXR95024

53. 4-Hydroxy-L-threonine kinase (4HTHRK), EC 2.7.1
   4-Hydroxy-L-threonine + ATP -> ADP + H+ + O-Phospho-4-hydroxy-L-threonine  (cytosol)
   Rhea 28787, 28788; MetaNetX MNXR95023

54. Pyridoxal 5-phosphate synthase (PYDXS), EC 4.3.3.6
   Glyceraldehyde 3-phosphate + L-Glutamine + D-Ribulose 5-phosphate <-> L-Glutamate + 3 H2O + H+ + Phosphate + Pyridoxal 5'-phosphate  (cytosol)
   Genes: k141_52_48 or (k141_52_48 and k141_52_49)
   KEGG R07456; MetaNetX MNXR103369

55. D-alanine transaminase (ALATA_D2)
   D-Alanine + Pyridoxal 5'-phosphate -> Pyridoxamine 5'-phosphate + Pyruvate  (cytosol)
   Genes: k141_15_23
   Rhea 28562, 28563; KEGG R01147; MetaNetX MNXR95697

56. Pyridoxal 5-phosphate phosphatase (PYDXPP), EC 3.1.3.74
   H2O + Pyridoxal 5'-phosphate -> Phosphate + Pyridoxal  (cytosol)
   Genes: k141_47_14 or k141_49_73
   Rhea 20533, 20534; KEGG R00173; MetaNetX MNXR103368

57. 4-amino-4-deoxychorismate synthase (ADCS), EC 2.6.1.85
   Chorismate + L-Glutamine -> 4-amino-4-deoxychorismate + L-Glutamate  (cytosol)
   Genes: k141_27_24 or k141_27_25 or (k141_27_24 and k141_27_25)
   Rhea 11672, 11673; KEGG R01716; MetaNetX MNXR95440

58. 4-aminobenzoate synthase (ADCL), EC 4.1.3.38
   4-amino-4-deoxychorismate -> 4-Aminobenzoate + H+ + Pyruvate  (cytosol)
   Genes: k141_58_313
   Rhea 16201, 16202; KEGG R05553; MetaNetX MNXR95436

59. Adenosyl cobinamide kinase (ADOCBIK), EC 2.7.1.156
   Adenosyl cobinamide + ATP -> Adenosyl cobinamide phosphate + ADP + H+  (cytosol)
   Genes: k141_58_551
   KEGG R05221; MetaNetX MNXR95465

60. S-adenosylmethione:2-demethylmenaquinone methyltransferase (AMMQT8_2)
   2-Demethylmenaquinone 8 + S-Adenosyl-L-methionine -> S-Adenosyl-L-homocysteine + H+ + Menaquinone 8  (cytosol)
   MetaNetX MNXR95823

61. L-aspartate oxidase (ASPO4)
   L-Aspartate + Menaquinone 8 -> H+ + Iminoaspartate + Menaquinol 8  (cytosol)
   Rhea 29191, 29192; MetaNetX MNXR96092

62. Quinolinate synthase (QULNS), EC 2.5.1.72
   Dihydroxyacetone phosphate + Iminoaspartate -> 2 H2O + Phosphate + Quinolinate  (cytosol)
   Rhea 25888, 25889; KEGG R04292; MetaNetX MNXR103400

63. Nicotinate-nucleotide diphosphorylase (carboxylating) (NNDPR), EC 2.4.2.19
   2 H+ + 5-Phospho-alpha-D-ribose 1-diphosphate + Quinolinate -> CO2 + Nicotinate D-ribonucleotide + Diphosphate  (cytosol)
   Rhea 12733, 12734; KEGG R03348; MetaNetX MNXR101980

64. 4-amino-2-methyl-5-phosphomethylpyrimidine synthetase (AMPMS2)
   5-amino-1-(5-phospho-D-ribosyl)imidazole + H2O + Nicotinamide adenine dinucleotide -> 4-Amino-2-methyl-5-phosphomethylpyrimidine + 2 Formate + 3 H+ + Nicotinamide adenine dinucleotide - reduced  (cytosol)
   Genes: k141_52_251
   MetaNetX MNXR142626

65. Phosphomethylpyrimidine kinase (PMPK), EC 2.7.4.7
   4-Amino-2-methyl-5-phosphomethylpyrimidine + ATP -> 2-Methyl-4-amino-5-hydroxymethylpyrimidine diphosphate + ADP  (cytosol)
   Genes: k141_52_172 or k141_58_337
   MetaNetX MNXR143305

66. 2-Methyl-4-amino-5-hydroxymethylpyrimidine diphosphatase (2MAHMP)
   2-Methyl-4-amino-5-hydroxymethylpyrimidine diphosphate + H2O -> 4-Amino-2-methyl-5-phosphomethylpyrimidine + H+ + Phosphate  (cytosol)
   Genes: k141_49_73
   MetaNetX MNXR142616

67. Aspartate 1-decarboxylase (ASP1DC), EC 4.1.1.11, 4.1.1.15
   L-Aspartate + H+ -> Beta-Alanine + CO2  (cytosol)
   Genes: k141_26_116
   Rhea 19497, 19498; KEGG R00489; MetaNetX MNXR96077

68. Pantothenate synthase (PANTS), EC 6.3.2.1
   Beta-Alanine + ATP + (R)-Pantoate -> AMP + H+ + (R)-Pantothenate + Diphosphate  (cytosol)
   Genes: k141_26_117
   Rhea 10912, 10913; KEGG R02473; MetaNetX MNXR102345

69. Pantothenate kinase (PNTK), EC 2.7.1.33
   ATP + (R)-Pantothenate -> D-4'-Phosphopantothenate + ADP + H+  (cytosol)
   Genes: k141_52_344
   Rhea 16373, 16374; KEGG R03018; MetaNetX MNXR103050

70. Phosphopantothenate-cysteine ligase (PPNCL2), EC 6.3.2.5
   D-4'-Phosphopantothenate + CTP + L-Cysteine -> N-((R)-4-Phosphopantothenoyl)-L-cysteine + CMP + H+ + Diphosphate  (cytosol)
   Genes: k141_58_424
   Rhea 19397, 19398; KEGG R04231; MetaNetX MNXR103119

71. Phosphopantothenoylcysteine decarboxylase (PPCDC), EC 4.1.1.36
   N-((R)-4-Phosphopantothenoyl)-L-cysteine + H+ -> CO2 + Pantetheine 4'-phosphate  (cytosol)
   Genes: k141_58_424
   Rhea 16793, 16794; KEGG R03269; MetaNetX MNXR103098

72. Pantetheine-phosphate adenylyltransferase (PTPATi), EC 2.7.7.3
   ATP + H+ + Pantetheine 4'-phosphate -> Dephospho-CoA + Diphosphate  (cytosol)
   Genes: k141_58_113
   Rhea 19801, 19802; KEGG R03035; MetaNetX MNXR95892

73. Dephospho-CoA kinase (DPCOAK), EC 2.7.1.24
   ATP + Dephospho-CoA -> ADP + Coenzyme A + H+  (cytosol)
   Genes: k141_47_61
   Rhea 18245, 18246; KEGG R00130; MetaNetX MNXR97762

74. 6-carboxyhexanoate-CoA ligase (CHCOAL), EC 6.2.1.14
   ATP + Coenzyme A + Pimelate -> AMP + Pimeloyl-CoA + Diphosphate  (cytosol)
   Genes: k141_49_75
   Rhea 14781, 14782; KEGG R03209; MetaNetX MNXR96667

75. 3,4-Dihydroxy-2-butanone-4-phosphate synthase (DB4PS), EC 4.1.99.12
   D-Ribulose 5-phosphate -> 3,4-dihydroxy-2-butanone 4-phosphate + Formate  (cytosol)
   Genes: k141_58_452
   KEGG R07281; MetaNetX MNXR97178

76. Riboflavin synthase (RBFSa), EC 2.5.1.78, 2.5.1.9
   4-(1-D-Ribitylamino)-5-aminouracil + 3,4-dihydroxy-2-butanone 4-phosphate -> 6,7-Dimethyl-8-(1-D-ribityl)lumazine + 2 H2O + Phosphate  (cytosol)
   Genes: k141_58_451 or k141_58_453 or (k141_58_451 and k141_58_453)
   KEGG R04457; MetaNetX MNXR97501

77. Riboflavin synthase (RBFSb), EC 2.5.1.9
   2 6,7-Dimethyl-8-(1-D-ribityl)lumazine -> 4-(1-D-Ribitylamino)-5-aminouracil + Riboflavin C17H20N4O6  (cytosol)
   Genes: k141_58_451 or k141_58_453 or (k141_58_451 and k141_58_453)
   Rhea 20772, 20773; KEGG R00066; MetaNetX MNXR103430

78. Riboflavin kinase (RBFK), EC 2.7.1.26
   ATP + Riboflavin C17H20N4O6 -> ADP + FMN C17H19N4O9P + H+  (cytosol)
   Genes: k141_58_414
   Rhea 14357, 14358; KEGG R00549; MetaNetX MNXR103429

79. FMN adenylyltransferase (FMNAT), EC 2.7.7.2
   ATP + FMN C17H19N4O9P + H+ -> Flavin adenine dinucleotide oxidized + Diphosphate  (cytosol)
   Genes: k141_58_414
   Rhea 17237, 17238; KEGG R00161; MetaNetX MNXR95501

80. FMN reductase (FMNRx2), EC 1.5.1.-, 1.5.1.38, 1.5.1.39
   FMN C17H19N4O9P + H+ + Nicotinamide adenine dinucleotide phosphate - reduced -> Reduced FMN + Nicotinamide adenine dinucleotide phosphate  (cytosol)
   Genes: k141_52_213
   Rhea 21624, 21625; KEGG R05706; MetaNetX MNXR99597

81. Erythrose 4-phosphate dehydrogenase (E4PD), EC 1.2.1.72
   D-Erythrose 4-phosphate + H2O + Nicotinamide adenine dinucleotide <-> 4-Phospho-D-erythronate + 2 H+ + Nicotinamide adenine dinucleotide - reduced  (cytosol)
   Genes: k141_19_113
   Rhea 12056, 12057; KEGG R01825; MetaNetX MNXR97842

82. Erythronate 4-phosphate (4per) dehydrogenase (PERD), EC 1.1.1.290
   4-Phospho-D-erythronate + Nicotinamide adenine dinucleotide <-> H+ + Nicotinamide adenine dinucleotide - reduced + 2-Oxo-3-hydroxy-4-phosphobutanoate  (cytosol)
   Genes: k141_0_83 or k141_52_313
   Rhea 18829, 18830; KEGG R04210; MetaNetX MNXR102495

83. GDP diphosphokinase (GDPDPK), EC 2.7.6.5
   ATP + GDP -> AMP + H+ + Guanosine 3',5'-bis(diphosphate)  (cytosol)
   Genes: k141_11_29
   Rhea 28098, 28099; MetaNetX MNXR100088

84. Guanosine-3',5'-bis(diphosphate) 3'-diphosphatase (PPGPPDP), EC 3.1.7.2
   H2O + Guanosine 3',5'-bis(diphosphate) -> GDP + Diphosphate  (cytosol)
   Genes: k141_11_29 or k141_52_335
   Rhea 14253, 14254; KEGG R00336; MetaNetX MNXR103109

85. Glutathione oxidoreductase (GTHOr), EC 1.8.1.7
   Oxidized glutathione + H+ + Nicotinamide adenine dinucleotide phosphate - reduced <-> 2 Reduced glutathione + Nicotinamide adenine dinucleotide phosphate  (cytosol)
   Genes: k141_0_103 or k141_26_54
   Rhea 11740, 11741; KEGG R00115; MetaNetX MNXR100098

86. Glutathione hydralase (periplasmic) (GTHRDHpp), EC 3.4.19.13
   Reduced glutathione + H2O -> Cys Gly + L-Glutamate  (periplasm)
   Rhea 28807, 28808; KEGG R00494; MetaNetX MNXR100136

87. GTP cyclohydrolase I (GTPCI), EC 3.5.4.16
   GTP + H2O -> 2-Amino-4-hydroxy-6-(erythro-1,2,3-trihydroxypropyl)dihydropteridine triphosphate + Formate + H+  (cytosol)
   Genes: k141_58_243 or k141_58_245
   Rhea 17473, 17474; KEGG R00424; MetaNetX MNXR100453

88. Dihydroneopterin triphosphate pyrophosphatase (DNTPPA), EC 3.6.1.67
   2-Amino-4-hydroxy-6-(erythro-1,2,3-trihydroxypropyl)dihydropteridine triphosphate + H2O -> Dihydroneopterin monophosphate + H+ + Diphosphate  (cytosol)
   Genes: k141_58_171 or k141_58_43
   Rhea 25302, 25303; KEGG R04638; MetaNetX MNXR97680

89. Dihydroneopterin monophosphate dephosphorylase (DNMPPA), EC 3.6.1.-
   Dihydroneopterin monophosphate + H2O -> Dihydroneopterin + Phosphate  (cytosol)
   Genes: k141_58_171 or k141_58_43
   Rhea 25306, 25307; KEGG R04621; MetaNetX MNXR126238

90. Dihydroneopterin aldolase reversible (DHNPA2r), EC 4.1.2.25
   Dihydroneopterin <-> 6-hydroxymethyl dihydropterin + Glycolaldehyde  (cytosol)
   Genes: k141_27_63
   Rhea 10540, 10541; KEGG R03504; MetaNetX MNXR125603

91. 6-hydroxymethyl-dihydropterin pyrophosphokinase (HPPK2), EC 2.7.6.3
   6-hydroxymethyl dihydropterin + ATP -> 6-hydroxymethyl-dihydropterin pyrophosphate + AMP + H+  (cytosol)
   Genes: k141_58_244 or k141_58_245
   Rhea 11412, 11413; KEGG R03503; MetaNetX MNXR100694

92. GTP cyclohydrolase II (25drapp) (GTPCII2), EC 3.5.4.25
   GTP + 3 H2O -> 2,5-Diamino-6-(ribosylamino)-4-(3H)-pyrimidinone 5'-phosphate + Formate + 2 H+ + Diphosphate  (cytosol)
   Genes: k141_58_452
   Rhea 23704, 23705; KEGG R00425; MetaNetX MNXR100455

93. Diaminohydroxyphosphoribosylaminopryrimidine deaminase (25drapp) (DHPPDA2), EC 3.5.4.26
   2,5-Diamino-6-(ribosylamino)-4-(3H)-pyrimidinone 5'-phosphate + H2O + H+ -> 5-Amino-6-(5'-phosphoribosylamino)uracil + Ammonium  (cytosol)
   Genes: k141_58_450
   Rhea 21868, 21869; KEGG R03459; MetaNetX MNXR97435

94. 5-amino-6-(5-phosphoribosylamino)uracil reductase (APRAUR), EC 1.1.1.193
   5-Amino-6-(5'-phosphoribosylamino)uracil + H+ + Nicotinamide adenine dinucleotide phosphate - reduced -> 5-Amino-6-(5'-phosphoribitylamino)uracil + Nicotinamide adenine dinucleotide phosphate  (cytosol)
   Genes: k141_58_450
   Rhea 17845, 17846; KEGG R03458; MetaNetX MNXR95898

95. Pyrimidine phosphatase (PMDPHT), EC 3.1.3.-, 3.1.3.104
   5-Amino-6-(5'-phosphoribitylamino)uracil + H2O -> 4-(1-D-Ribitylamino)-5-aminouracil + Phosphate  (cytosol)
   Genes: k141_58_451 and k141_58_453
   Rhea 25197, 25198; KEGG R07280; MetaNetX MNXR96145

96. GTP diphosphokinase (GTPDPK), EC 2.7.6.5
   ATP + GTP -> AMP + Guanosine 3'-diphosphate 5'-triphosphate + H+  (cytosol)
   Genes: k141_11_29
   Rhea 22088, 22089; KEGG R00429; MetaNetX MNXR100457

97. Guanosine 3'-diphosphate 5'-triphosphate 3'-diphosphatase (GDPTPDP), EC 3.1.7.2
   Guanosine 3'-diphosphate 5'-triphosphate + H2O -> GTP + Diphosphate  (cytosol)
   Genes: k141_11_29 or k141_52_335
   Rhea 33055, 33056; MetaNetX MNXR100094

98. Guanosine-5'-triphosphate,3'-diphosphate diphosphatase (GTPDPDP), EC 3.6.1.11, 3.6.1.40
   Guanosine 3'-diphosphate 5'-triphosphate + H2O -> H+ + Phosphate + Guanosine 3',5'-bis(diphosphate)  (cytosol)
   Genes: k141_52_303
   Rhea 13073, 13074; KEGG R03409; MetaNetX MNXR100099

99. Hydroxyethylthiazole kinase (HETZK), EC 2.7.1.50
   4-Methyl-5-(2-hydroxyethyl)-thiazole + ATP -> 4-Methyl-5-(2-phosphoethyl)-thiazole + ADP + H+  (cytosol)
   Genes: k141_19_68 or k141_58_338 or k141_58_339
   Rhea 24212, 24213; KEGG R04448; MetaNetX MNXR100611

100. Hydroxymethylpyrimidine kinase (ATP) (HMPK1), EC 2.7.1.49
   4-Amino-5-hydroxymethyl-2-methylpyrimidine + ATP -> 4-Amino-2-methyl-5-phosphomethylpyrimidine + ADP + H+  (cytosol)
   Genes: k141_52_172 or k141_58_337
   MetaNetX MNXR143164

101. Isochorismate synthase (ICHORS), EC 5.4.4.2
   Chorismate <-> Isochorismate  (cytosol)
   Rhea 18985, 18986; KEGG R01717; MetaNetX MNXR100784

102. L threonine kinase (LTHRK), EC 2.7.1.177
   ATP + L-Threonine -> ADP + H+ + L-Threonine O-3-phosphate  (cytosol)
   Genes: k141_58_433
   Rhea 33707, 33708; KEGG R06531; MetaNetX MNXR101251

103. L threonine phosphate decarboxylase (THRPDC), EC 4.1.1.81
   H+ + L-Threonine O-3-phosphate -> D-1-Aminopropan-2-ol O-phosphate + CO2  (cytosol)
   Genes: k141_39_65
   Rhea 11492, 11493; KEGG R06530; MetaNetX MNXR104843

104. 3-methyl-2-oxobutanoate hydroxymethyltransferase (MOHMT), EC 2.1.2.11
   3-Methyl-2-oxobutanoate + H2O + 5,10-Methylenetetrahydrofolate -> 2-Dehydropantoate + 5,6,7,8-Tetrahydrofolate  (cytosol)
   Genes: k141_26_118
   Rhea 11824, 11825; KEGG R01226; MetaNetX MNXR101702

105. 2-dehydropantoate 2-reductase (DPR), EC 1.1.1.169
   2-Dehydropantoate + H+ + Nicotinamide adenine dinucleotide phosphate - reduced -> Nicotinamide adenine dinucleotide phosphate + (R)-Pantoate  (cytosol)
   Genes: k141_0_87
   Rhea 16233, 16234; KEGG R02472; MetaNetX MNXR97779

106. NAD diphosphatase (NADDP), EC 3.6.1.22, 3.6.1.9
   H2O + Nicotinamide adenine dinucleotide -> AMP + 2 H+ + NMN  (cytosol)
   Genes: k141_52_145 or k141_52_147
   Rhea 11800, 11801; KEGG R00103; MetaNetX MNXR101861

107. Nicotinamide-nucleotide adenylyltransferase (NMNAT), EC 2.7.7.1, 2.7.7.18
   ATP + H+ + NMN -> Nicotinamide adenine dinucleotide + Diphosphate  (cytosol)
   Genes: k141_0_60
   Rhea 21360, 21361; KEGG R00137; MetaNetX MNXR95841

108. Nicotinamide-nucleotide amidase (NMNDA), EC 3.5.1.42
   H2O + NMN -> Ammonium + Nicotinate D-ribonucleotide  (cytosol)
   Genes: k141_58_515
   Rhea 12400, 12401; KEGG R02322; MetaNetX MNXR101969

109. NAD kinase (NADK), EC 2.7.1.23
   ATP + Nicotinamide adenine dinucleotide -> ADP + H+ + Nicotinamide adenine dinucleotide phosphate  (cytosol)
   Genes: k141_58_328
   Rhea 18629, 18630; KEGG R00104; MetaNetX MNXR101882

110. NAD nucleosidase (NADN), EC 3.2.2.5, 3.2.2.6, 3.5.1.-
   H2O + Nicotinamide adenine dinucleotide -> ADPribose + H+ + Nicotinamide  (cytosol)
   Rhea 16301, 16302; KEGG R00102; MetaNetX MNXR101888

111. Nicotinamidase (NNAM), EC 3.5.1.19
   H2O + Nicotinamide -> Nicotinate + Ammonium  (cytosol)
   Genes: k141_26_33
   Rhea 14545, 14546; KEGG R01268; MetaNetX MNXR101977

112. NAD synthase (nh3) (NADS1), EC 6.3.1.5, 6.3.5.1
   ATP + Deamino-NAD+ + Ammonium -> AMP + H+ + Nicotinamide adenine dinucleotide + Diphosphate  (cytosol)
   Genes: k141_11_24
   Rhea 21188, 21189; KEGG R00189; MetaNetX MNXR101897

113. PDBL_3
   Dihydroxyacetone phosphate + L-Glutamine + D-Ribulose 5-phosphate -> L-Glutamate + 3 H2O + H+ + Phosphate + Pyridoxal 5'-phosphate  (cytosol)
   Genes: k141_52_48 and k141_52_49

114. PDBL_4
   Dihydroxyacetone phosphate + L-Glutamine + Alpha-D-Ribose 5-phosphate -> L-Glutamate + 3 H2O + H+ + Phosphate + Pyridoxal 5'-phosphate  (cytosol)
   Genes: k141_52_48 and k141_52_49

115. Tyrosine lyase (TYRL), EC 4.1.99.19
   S-Adenosyl-L-methionine + Nicotinamide adenine dinucleotide phosphate - reduced + L-Tyrosine -> P-Cresol + 5'-Deoxyadenosine + Dehydroglycine + H+ + L-Methionine + Nicotinamide adenine dinucleotide phosphate  (cytosol)
   Genes: k141_52_44
   Rhea 26361, 26362; MetaNetX MNXR104993

116. Pyridoxine 5-phosphate phosphatase (PDXPP), EC 3.1.3.74
   H2O + Pyridoxine 5'-phosphate -> Phosphate + Pyridoxine  (cytosol)
   Genes: k141_47_14 or k141_49_73
   Rhea 25112, 25113; KEGG R01911; MetaNetX MNXR102440

117. Pyridoxine kinase (PYDXNK), EC 2.7.1.35
   ATP + Pyridoxine -> ADP + H+ + Pyridoxine 5'-phosphate  (cytosol)
   Rhea 25108, 25109; KEGG R01909; MetaNetX MNXR103362

Genes: k141_49_73, k141_27_65, k141_11_26, k141_58_313, k141_27_24, k141_27_25, k141_58_551, k141_15_23, k141_49_78, k141_52_251, k141_49_76, k141_58_450, k141_26_116, k141_49_74, k141_26_40, k141_15_6, k141_49_75, k141_11_33, k141_53_101, k141_58_184, k141_58_452, k141_49_77, k141_53_31, k141_58_244, k141_15_104, k141_49_11, k141_27_63, k141_58_325, k141_58_483, k141_58_171, k141_58_43, k141_47_61, k141_0_87, k141_58_398, k141_58_326, k141_19_113, k141_58_414, k141_52_213, k141_26_75, k141_11_29, k141_52_335, k141_26_71, k141_0_131, k141_11_3, k141_58_396, k141_0_103, k141_26_54, k141_58_243, k141_58_245, k141_52_303, k141_19_68, k141_58_338, k141_58_339, k141_26_72, k141_52_172, k141_58_337, k141_47_14, k141_58_484, k141_58_433, k141_58_400, k141_0_130, k141_0_129, k141_26_118, k141_52_145, k141_52_147, k141_58_328, k141_11_24, k141_0_60, k141_58_515, k141_26_33, k141_8_11, k141_26_117, k141_52_48, k141_52_49, k141_0_83, k141_52_313, k141_58_451, k141_58_453, k141_52_344, k141_26_74, k141_58_424, k141_15_19, k141_58_113, k141_58_165, k141_26_70, k141_26_73, k141_52_215, k141_47_7, k141_39_65, k141_52_7, k141_52_44, k141_52_43, k141_52_45